Methane metabolism in Saccharomyces cerevisiae S288C
Subsystem of Published model iMM904, a genome-scale metabolic model of Saccharomyces cerevisiae S288C. It holds 1 reaction and 3 genes.
The model file names no subsystems; reactions are grouped by the subsystem or pathway that their identifiers have in BiGG, VMH, KEGG or MetaCyc, so a group may be only a fragment of its pathway.

- Formate + Nicotinamide adenine dinucleotide -> CO2 + Nicotinamide adenine dinucleotide reduced in the cytosol. formate dehydrogenase (EC 1.2.1.2), encoded by FDH1 [YOR388C] or FDH2 [YPL275W] or YPL276W.

Genes: FDH1, FDH2, YPL276W